One subsystem of Stanieria-Cyanosphaera (paromita98/RECONSTRUCTION-OF-GENOME-SCALE-METABOLIC-MODEL), a genome-scale metabolic model of Stanieria cyanosphaera: 7 reactions and 4 genes.

1. Acetate:CoA ligase (AMP-forming), EC 6.2.1.1
   ATP + CoA + Acetate -> PPi + H+ + AMP + Acetyl-CoA  (cytosol)
   Genes: NC_019748_1_3292701_3294653

2. ATP:acetate phosphotransferase, EC 2.7.2.1
   ATP + Acetate <-> ADP + Acetylphosphate  (cytosol)
   Genes: NC_019748_1_1037793_1036588

3. ATP:acetate adenylyltransferase, EC 6.2.1.1
   ATP + Acetate -> PPi + Acetyl adenylate  (cytosol)
   Genes: NC_019748_1_3292701_3294653

4. acetyl adenylate:CoA acetyltransferase, EC 6.2.1.1
   CoA + Acetyl adenylate -> H+ + AMP + Acetyl-CoA  (cytosol)
   Genes: NC_019748_1_3292701_3294653

5. Formate:tetrahydrofolate ligase (ADP-forming), EC 6.3.4.3
   ATP + Formate + Tetrahydrofolate -> Phosphate + ADP + 10-Formyltetrahydrofolate  (cytosol)

6. 5,10-Methenyltetrahydrofolate 5-hydrolase(decyclizing), EC 3.5.4.9
   H2O + 5-10-Methenyltetrahydrofolate <-> H+ + 10-Formyltetrahydrofolate  (cytosol)
   Genes: NC_019748_1_1893762_1892908

7. 5,10-methylenetetrahydrofolate:NADP+ oxidoreductase, EC 1.5.1.5
   NADP + 5-10-Methylenetetrahydrofolate <-> NADPH + 5-10-Methenyltetrahydrofolate  (cytosol)
   Genes: NC_019748_1_1893774_1892914

Subsystem: reductive glycine pathway of autotrophic CO2 fixation